Path2Models BMID000000142337: Terpenoid backbone biosynthesis
Organism: Pectobacterium carotovorum subsp. carotovorum PCC21
15 reactions and 11 genes.
The model assigns no subsystems; reactions are grouped by the KEGG pathway of their KEGG reaction, so a group may be only a fragment of its pathway. Arrows are two-way because the pipeline did not curate directions.

1. 1-Deoxy-D-xylulose-5-phosphate pyruvate-lyase (carboxylating) (MNXR1819_i), EC 2.2.1.7
   H(+) + pyruvate + D-glyceraldehyde 3-phosphate <-> CO(2) + 1-deoxy-D-xylulose 5-phosphate(2-)  (intracellular)
   Genes: PCC21_010630
   KEGG R05636

2. 1-Deoxy-D-xylulose-5-phosphate isomeroreductase (MNXR1818_i), EC 1.1.1.267
   H(+) + NADPH + 1-deoxy-D-xylulose 5-phosphate(2-) <-> 2-C-methyl-D-erythritol 4-phosphate(2-) + NADP(+)  (intracellular)
   Genes: PCC21_009780
   KEGG R05688

3. CTP: 2-C-Methyl-D-erythritol 4-phosphate cytidylyltransferase (MNXR3483_i), EC 2.7.7.60
   H(+) + diphosphate(3-) + 4-CDP-2-C-methyl-D-erythritol(2-) <-> H(+) + 2-C-methyl-D-erythritol 4-phosphate(2-) + CTP(3-)  (intracellular)
   Genes: PCC21_033540
   KEGG R05633

4. dimethyallyl diphosphate:NADP+ oxidoreductase (MNXR57608_i), EC 1.17.1.2
   Dimethylallyl diphosphate + H2O + NADP(+) <-> H(+) + NADPH + 1-hydroxy-2-methyl-2-(E)-butenyl 4-diphosphate  (intracellular)
   Genes: PCC21_036460
   KEGG R07219

5. (E)-4-hydroxy-3-methylbut-2-en-1-yl-diphosphate:oxidized ferredoxin oxidoreductase (hydrating) (MNXR57061_i), EC 1.17.7.1
   H(+) + 2-C-methyl-D-erythritol 2,4-cyclic diphosphate(2-) + 2 reduced ferredoxin <-> 2 oxidized ferredoxin + H2O + 1-hydroxy-2-methyl-2-(E)-butenyl 4-diphosphate  (intracellular)
   Genes: PCC21_030510
   KEGG R08689

6. R08210 (MNXR55241_i), EC 1.17.1.2
   Dimethylallyl diphosphate + H2O + NAD(+) <-> H(+) + NADH(2-) + 1-hydroxy-2-methyl-2-(E)-butenyl 4-diphosphate  (intracellular)
   Genes: PCC21_036460
   KEGG R08210

7. isopentenyl-diphosphate:NAD(P)+ oxidoreductase (MNXR57060_i), EC 1.17.1.2
   H2O + NADP(+) + Isopentenyl diphosphate <-> H(+) + NADPH + 1-hydroxy-2-methyl-2-(E)-butenyl 4-diphosphate  (intracellular)
   Genes: PCC21_036460
   KEGG R05884

8. isopentenyl-diphosphate:NAD+ oxidoreductase (MNXR55660_i), EC 1.17.1.2
   H2O + NAD(+) + Isopentenyl diphosphate <-> H(+) + NADH(2-) + 1-hydroxy-2-methyl-2-(E)-butenyl 4-diphosphate  (intracellular)
   Genes: PCC21_036460
   KEGG R08209

9. ATP:4-(Cytidine 5'-diphospho)-2-C-methyl-D-erythritol 2-phosphotransferase (MNXR1102_i), EC 2.7.1.148
   H(+) + 4-CDP-2-C-methyl-D-erythritol 2-phosphate + ADP <-> 4-CDP-2-C-methyl-D-erythritol(2-) + ATP  (intracellular)
   Genes: PCC21_021590
   KEGG R05634

10. 2-Phospho-4-(cytidine 5'-diphospho)-2-C-methyl-D-erythritol CMP-lyase (cyclizing) (MNXR3474_i), EC 4.6.1.12
   4-CDP-2-C-methyl-D-erythritol 2-phosphate <-> 2-C-methyl-D-erythritol 2,4-cyclic diphosphate(2-) + CMP  (intracellular)
   Genes: PCC21_033530
   KEGG R05637

11. Isopentenyl-diphosphate delta3-delta2-isomerase (MNXR55657_i), EC 5.3.3.2
   Dimethylallyl diphosphate <-> Isopentenyl diphosphate  (intracellular)
   Genes: PCC21_015700
   KEGG R01123

12. GPPSYN-RXN (MNXR55238_i), EC 2.5.1.1, 2.5.1.10, 2.5.1.29
   Dimethylallyl diphosphate + Isopentenyl diphosphate <-> Geranyl diphosphate + diphosphate(3-)  (intracellular)
   Genes: PCC21_010640
   KEGG R01658

13. Geranyl-diphosphate:isopentenyl-diphosphate geranyltrans-transferase (MNXR55607_i), EC 2.5.1.1, 2.5.1.10, 2.5.1.29
   Geranyl diphosphate + Isopentenyl diphosphate <-> diphosphate(3-) + Farnesyl diphosphate  (intracellular)
   Genes: PCC21_010640
   KEGG R02003

14. (2E,6E)-farnesyl-diphosphate:isopentenyl-diphosphate cistransferase (adding 8 isopentenyl units) (MNXR55990_i), EC 2.5.1.31
   Farnesyl diphosphate + 8 Isopentenyl diphosphate <-> 8 diphosphate(3-) + Undecaprenyl diphosphate  (intracellular)
   Genes: PCC21_009790
   KEGG R06447

15. (2E,6E)-farnesyl-diphosphate:isopentenyl-diphosphate farnesyltranstransferase (adding 5 isopentenyl units) (MNXR55805_i), EC 2.5.1.90
   Farnesyl diphosphate + 5 Isopentenyl diphosphate <-> 5 diphosphate(3-) + all-trans-Octaprenyl diphosphate  (intracellular)
   Genes: PCC21_005830
   KEGG R09248

Genes: PCC21_010630, PCC21_009780, PCC21_033540, PCC21_021590, PCC21_033530, PCC21_030510, PCC21_036460, PCC21_015700, PCC21_010640, PCC21_009790, PCC21_005830